fructose and mannose metabolism in an organism or community that the file does not name
Subsystem of combined_model (LewisLabUCSD/celegans_reconciliation), a genome-scale metabolic model of an organism or community that the file does not name. It holds 6 reactions and 5 genes.

1. D-mannose transport, EC 2.7.1.7
   ATP + D-Mannose => D-Mannose 6-phosphate + H+ + ADP  (nucleus)
   Genes: (H25P06.1) or (Y77E11A.1) or (F14B4.2)
   Evidence: PMID 18383023
   Note: proteins: H25P06.1, Y77E11A.1, MONOMER909-4255

2. D-mannose transport, EC 2.7.1.7
   ATP + D-Mannose => H+ + ADP + D-Mannose 6-phosphate  (mitochondrion)
   Genes: H25P06.1
   Note: proteins: H25P06.1

3. 6-phosphofructo-2-kinase, EC 2.7.1.105
   D-Fructose 6-phosphate + ATP <=> ADP + 2 H+ + D-Fructose 2,6-bisphosphate  (cytosol)
   Genes: (Y110A7A.6) or (K02B2.1)
   Note: proteins: Y110A7A.6, K02B2.1

4. 6-phosphofructo-2-kinase, EC 2.7.1.105
   D-Fructose 6-phosphate + ATP <=> D-Fructose 2,6-bisphosphate + 2 H+ + ADP  (nucleus)
   Genes: K02B2.1
   Note: proteins: K02B2.1

5. GDP-mannose mannosyl hydrolase, EC 3.2.1.-
   H2O + GDP-D-mannose <=> H+ + GDP + D-Mannose  (cytosol)

6. D-mannose transport, EC 2.7.1.7
   ATP + D-Mannose => ADP + H+ + D-Mannose 6-phosphate  (cytosol)
   Genes: (H25P06.1) or (Y77E11A.1) or (F14B4.2)
   Evidence: PMID 18383023
   Note: proteins: H25P06.1, Y77E11A.1, MONOMER909-4255